Reactions with no subsystem in Ruminococcus flavefaciens (part 1 of 2)
Subsystem of . (ModelSEED/MicrobiomeNotebooks), a genome-scale metabolic model of Ruminococcus flavefaciens. It holds 270 reactions and 251 genes.

1. FACOAL160(ISO), EC 6.2.1.3
   ATP + CoA + fa6 → PPi + AMP + fa6coa  (cytosol)
   Genes: KAAOMA_08975 or KAAOMA_12565 or KAAOMA_12580 or KAAOMA_12955 or KAAOMA_17345

2. isohexadecanoyl-1-acylglycerol-3-phosphate O-acyltransferase, EC 2.3.1.51
   fa6coa + 1-isohexadecanoyl-sn-glycerol 3-phosphate → CoA + H+ + 1,2-diisohexadecanoyl-sn-glycerol 3-phosphate  (cytosol)
   Genes: KAAOMA_12570

3. isohexadecanoyl-phosphatidate cytidylyltransferase, EC 2.7.7.41
   CTP + 1,2-diisohexadecanoyl-sn-glycerol 3-phosphate → PPi + H+ + CDP-1,2-diisohexadecanoylglycerol  (cytosol)
   Genes: KAAOMA_08100

4. isohexadecanoyl-CDPdiacylglycerol-serine O-phosphatidyltransferase, EC 2.7.8.8
   L-Serine + CDP-1,2-diisohexadecanoylglycerol → CMP + 2 H+ + Diisohexadecanoylphosphatidylserine  (cytosol)
   Genes: KAAOMA_07515

5. isohexadecanoyl-phosphatidylserine decarboxylase, EC 4.1.1.65
   2 H+ + Diisohexadecanoylphosphatidylserine → CO2 + Diisohexadecanoylphosphatidylethanolamine  (cytosol)
   Genes: KAAOMA_15465

6. isohexadecanoyl-CDPdiacylglycerol:sn-glycerol-3-phosphate 3-phosphatidyltransferase, EC 2.7.8.5
   Glycerol-3-phosphate + CDP-1,2-diisohexadecanoylglycerol ⇌ CMP + Diisohexadecanoylphosphatidylglycerophosphate  (cytosol)
   Genes: KAAOMA_10465

7. isohexadecanoyl-glycerol-3-phosphate O-acyltransferase, EC 2.3.1.15
   Glycerol-3-phosphate + fa6coa → CoA + 1-isohexadecanoyl-sn-glycerol 3-phosphate  (cytosol)
   Genes: KAAOMA_20295

8. isohexadecanoyl-lipoteichoic acid synthesis (n=24), linked, unsubstituted, EC 2.7.8.12
   24 CDPglycerol + Diglucosyl-1,2 diisohexadecanoylglycerol ⇌ 24 CMP + 24 H+ + Isohexadecanoyllipoteichoic acid (n=24), linked, unsubstituted  (cytosol)
   Genes: KAAOMA_13815

9. [Acyl-carrier-protein] acetyltransferase
   CoA + Myristoyl-ACP ⇌ Myristoyl-CoA + ACP  (cytosol)
   Genes: KAAOMA_10805 or KAAOMA_10815 or KAAOMA_10865 or KAAOMA_10885 or KAAOMA_12905 or KAAOMA_14365

10. myristoyl-glycerol-3-phosphate O-acyltransferase, EC 2.3.1.15
   Glycerol-3-phosphate + Myristoyl-CoA → CoA + 1-tetradecanoyl-sn-glycerol 3-phosphate  (cytosol)
   Genes: KAAOMA_20295

11. 1-tetradecanoyl-sn-glycerol 3-phosphate O-acyltransferase (n-C14:0), EC 2.3.1.51
   H+ + Myristoyl-ACP + 1-tetradecanoyl-sn-glycerol 3-phosphate → ACP + 1,2-ditetradecanoyl-sn-glycerol 3-phosphate  (cytosol)
   Genes: KAAOMA_12570 or KAAOMA_15355

12. acyl-[acyl-carrier-protein] synthetase  (n-C16:1), EC 6.2.1.20
   ATP + ACP + hexadecenoate → PPi + AMP + 2 H+ + Hexadecenoyl-ACP  (cytosol)
   Genes: KAAOMA_08345 or KAAOMA_12910 or KAAOMA_12960 or KAAOMA_14420

13. 1-hexadec-7-enoyl-sn-glycerol 3-phosphate O-acyltransferase (n-C16:1), EC 2.3.1.51
   H+ + Hexadecenoyl-ACP + 1-hexadec-9-enoyl-sn-glycerol 3-phosphate → ACP + 1,2-dihexadec-9-enoyl-sn-glycerol 3-phosphate  (cytosol)
   Genes: KAAOMA_12570

14. laurate-[acyl-carrier-protein] ligase, EC 6.2.1.20
   ATP + ddca + ACP → PPi + AMP + H+ + Dodecanoyl-ACP  (cytosol)
   Genes: KAAOMA_08345 or KAAOMA_12910 or KAAOMA_12960 or KAAOMA_14420

15. 1-tetradecanoyl-sn-glycerol 3-phosphate O-acyltransferase (n-C12:0), EC 2.3.1.51
   H+ + Dodecanoyl-ACP + 1-dodecanoyl-sn-glycerol 3-phosphate → ACP + 1,2-didodecanoyl-sn-glycerol 3-phosphate  (cytosol)
   Genes: KAAOMA_12570

16. acyl-[acyl-carrier-protein] synthetase  (n-C14:1), EC 6.2.1.20
   ATP + ACP + tetradecenoate → PPi + AMP + 2 H+ + Tetradecenoyl-ACP  (cytosol)
   Genes: KAAOMA_08345 or KAAOMA_12910 or KAAOMA_12960 or KAAOMA_14420

17. 1-tetradec-7-enoyl-sn-glycerol 3-phosphate O-acyltransferase (n-C14:1), EC 2.3.1.51
   H+ + Tetradecenoyl-ACP + 1-tetradec-7-enoyl-sn-glycerol 3-phosphate → ACP + 1,2-ditetradec-7-enoyl-sn-glycerol 3-phosphate  (cytosol)
   Genes: KAAOMA_12570

18. GramNegativeBiomass
   0.0332 DNA + 0.6256 Protein + 0.2202 mRNA + 0.00548423 CoM + 0.00548423 5-O-({[(2S)-1-{[(1S)-1-carboxylato-4-{[(1S)-1-carboxylato-4-{[(1S)-1,3-dicarboxylatopropyl]amino}-4-oxobutyl]amino}-4-oxobutyl]amino}-1-oxopropan-2-yl]oxy}phosphinato)-1-deoxy-1-(8-hydroxy-2,4-dioxo-2H-pyrimido[4,5-b]quinolin-3-id-10(4H)-yl)-D-ribitol + 0.00548423 Calomide + 0.00548423 HTP + 0.00548423 Tetrahydrofolate + 0.00548423 Acetyl-CoA + 0.00548423 CoA + 0.00548423 NAD + 0.00548423 NADH + 0.00548423 NADP + 0.00548423 NADPH + 0.00548423 Succinyl-CoA + 0.00548423 methanofuran b + 0.00548423 Putrescine + 0.00548423 Spermidine + 0.00548423 ACP + 0.0106068 2,3-bis-O-geranylgeranyl-sn-glycero-1-phosphoethanolamine + 0.0106068 (2S)-2,3-bis{[(3R,7R,11R)-3,7,11,15-tetramethylhexadecyl]oxy}propyl (1S,2R,3S,4S,5R,6R)-2,3,4,6-tetrahydroxy-5-(phosphonatooxy)cyclohexyl phosphate + 0.0106068 2,3-O-diphytanyl-sn-glycero-1-phospho-myo-inositol + 0.0106068 2,3-O-phytanyl-sn-glycero-1-phosphoethanolamine + 0.0106068 (2S,8S,12E,16E,20E)-2-azaniumyl-13,17,21,25-tetramethyl-5-oxido-8-{[(2E,6E,10E)-3,7,11,15-tetramethylhexadeca-2,6,10,14-tetraen-1-yl]oxy}-4,6,10-trioxa-5-phosphahexacosa-12,16,20,24-tetraen-1-oate 5-oxide + 0.0106068 (2S,8S,13R,17R,21R)-2-azaniumyl-13,17,21,25-tetramethyl-5-oxido-8-{[(3R,7R,11R)-3,7,11,15-tetramethylhexadecyl]oxy}-4,6,10-trioxa-5-phosphahexacosan-1-oate 5-oxide + 0.00432681 UDP-glucose + 0.00432681 UDP-galactose + 0.00432681 UDP-N-acetyl-D-galactosamine + 0.00432681 UDPglucuronate + 40 ATP + 40 H2O → 0.00548423 Dimethylbenzimidazole + 0.00548423 Cobinamide + 39.9945 ADP + 0.00548423 apo-ACP + 39.9945 Phosphate + 40 H+ + Biomass  (cytosol)

19. CDP-diacylglycerol synthetase (n-C14:1), EC 2.7.7.41
   CTP + 1,2-ditetradec-7-enoyl-sn-glycerol 3-phosphate → PPi + H+ + CDP-1,2-ditetradec-7-enoylglycerol  (cytosol)
   Genes: KAAOMA_08100

20. Phosphatidylglycerol synthase (n-C14:1), EC 2.7.8.5
   Glycerol-3-phosphate + CDP-1,2-ditetradec-7-enoylglycerol ⇌ CMP + Phosphatidylglycerophosphate ditetradec-7-enoyl  (cytosol)
   Genes: KAAOMA_10465

21. Phosphatidylserine syntase (n-C14:1), EC 2.7.8.8
   L-Serine + CDP-1,2-ditetradec-7-enoylglycerol → CMP + 2 H+ + phosphatidylserine ditetradec-7-enoyl  (cytosol)
   Genes: KAAOMA_07515

22. Phosphatidylserine decarboxylase (n-C14:1), EC 4.1.1.65
   2 H+ + phosphatidylserine ditetradec-7-enoyl → CO2 + phosphatidylethanolamine ditetradec-7-enoyl  (cytosol)
   Genes: KAAOMA_15465

23. glycerol-3-phosphate acyltransferase (C14:1), EC 2.3.1.15
   2 H+ + Glycerol-3-phosphate + Tetradecenoyl-ACP → ACP + 1-tetradec-7-enoyl-sn-glycerol 3-phosphate  (cytosol)
   Genes: KAAOMA_20295 and (KAAOMA_08345 or KAAOMA_12910 or KAAOMA_12960 or KAAOMA_14420)

24. CDP-diacylglycerol synthetase (n-C12:0), EC 2.7.7.41
   CTP + 1,2-didodecanoyl-sn-glycerol 3-phosphate → PPi + H+ + CDP-1,2-didodecanoylglycerol  (cytosol)
   Genes: KAAOMA_08100

25. Phosphatidylserine syntase (n-C12:0), EC 2.7.8.8
   L-Serine + CDP-1,2-didodecanoylglycerol → CMP + 2 H+ + phosphatidylserine didodecanoyl  (cytosol)
   Genes: KAAOMA_07515

26. Phosphatidylserine decarboxylase (n-C12:0), EC 4.1.1.65
   2 H+ + phosphatidylserine didodecanoyl → CO2 + phosphatidylethanolamine didodecanoyl  (cytosol)
   Genes: KAAOMA_15465

27. Phosphatidylglycerol synthase (n-C12:0), EC 2.7.8.5
   Glycerol-3-phosphate + CDP-1,2-didodecanoylglycerol ⇌ CMP + Phosphatidylglycerophosphate didodecanoyl  (cytosol)
   Genes: KAAOMA_10465

28. glycerol-3-phosphate acyltransferase (C12:0), EC 2.3.1.15
   Glycerol-3-phosphate + Dodecanoyl-ACP → ACP + 1-dodecanoyl-sn-glycerol 3-phosphate  (cytosol)
   Genes: KAAOMA_20295 and (KAAOMA_08345 or KAAOMA_12910 or KAAOMA_12960 or KAAOMA_14420)

29. CDP-diacylglycerol synthetase (n-C16:1), EC 2.7.7.41
   CTP + 1,2-dihexadec-9-enoyl-sn-glycerol 3-phosphate → PPi + H+ + CDP-1,2-dihexadec-9-enoylglycerol  (cytosol)
   Genes: KAAOMA_08100

30. Phosphatidylserine syntase (n-C16:1), EC 2.7.8.8
   L-Serine + CDP-1,2-dihexadec-9-enoylglycerol → CMP + 2 H+ + phosphatidylserine dihexadec-9-enoyl  (cytosol)
   Genes: KAAOMA_07515

31. Phosphatidylserine decarboxylase (n-C16:1), EC 4.1.1.65
   2 H+ + phosphatidylserine dihexadec-9-enoyl → CO2 + phosphatidylethanolamine dihexadec-9enoyl  (cytosol)
   Genes: KAAOMA_15465

32. Phosphatidylglycerol synthase (n-C16:1), EC 2.7.8.5
   Glycerol-3-phosphate + CDP-1,2-dihexadec-9-enoylglycerol ⇌ CMP + Phosphatidylglycerophosphate dihexadec-9-enoyl  (cytosol)
   Genes: KAAOMA_10465

33. glycerol-3-phosphate acyltransferase (C16:1), EC 2.3.1.15
   2 H+ + Glycerol-3-phosphate + Hexadecenoyl-ACP → ACP + 1-hexadec-9-enoyl-sn-glycerol 3-phosphate  (cytosol)
   Genes: KAAOMA_20295

34. CDP-diacylglycerol synthetase (n-C14:0), EC 2.7.7.41
   CTP + 1,2-ditetradecanoyl-sn-glycerol 3-phosphate → PPi + H+ + CDP-1,2-ditetradecanoylglycerol  (cytosol)
   Genes: KAAOMA_08100

35. Phosphatidylserine syntase (n-C14:0), EC 2.7.8.8
   L-Serine + CDP-1,2-ditetradecanoylglycerol → CMP + 2 H+ + phosphatidylserine ditetradecanoyl  (cytosol)
   Genes: KAAOMA_07515

36. Phosphatidylserine decarboxylase (n-C14:0), EC 4.1.1.65
   2 H+ + phosphatidylserine ditetradecanoyl → CO2 + phosphatidylethanolamine ditetradecanoyl  (cytosol)
   Genes: KAAOMA_15465

37. Phosphatidylglycerol synthase (n-C14:0), EC 2.7.8.5
   Glycerol-3-phosphate + CDP-1,2-ditetradecanoylglycerol ⇌ CMP + Phosphatidylglycerophosphate ditetradecanoyl  (cytosol)
   Genes: KAAOMA_10465

38. myristoyl-1-acylglycerol-3-phosphate O-acyltransferase, EC 2.3.1.51
   H+ + Myristoyl-CoA + 1-tetradecanoyl-sn-glycerol 3-phosphate → CoA + 1,2-ditetradecanoyl-sn-glycerol 3-phosphate  (cytosol)
   Genes: KAAOMA_12570

39. aminopeptidase, EC 3.4.13.18
   H2O + gly-asp-L ⇌ Glycine + L-Aspartate  (cytosol)
   Genes: KAAOMA_09355 or KAAOMA_12030 or KAAOMA_15705

40. Gly-Phe aminopeptidase, EC 3.4.11.2
   H2O + Gly-Phe ⇌ Glycine + L-Phenylalanine  (cytosol)
   Genes: KAAOMA_09355 or KAAOMA_12030 or KAAOMA_15705

41. aminopeptidase, EC 3.4.13.18
   H2O + L-alanylglycine ⇌ Glycine + L-Alanine  (cytosol)
   Genes: KAAOMA_09355 or KAAOMA_12030 or KAAOMA_15705

42. Gly-Try aminopeptidase, EC 3.4.11.2
   H2O + Gly-Tyr ⇌ Glycine + L-Tyrosine  (cytosol)
   Genes: KAAOMA_09355 or KAAOMA_12030 or KAAOMA_15705

43. aminopeptidase, EC 3.4.13.18
   H2O + Gly-Gln ⇌ Glycine + L-Glutamine  (cytosol)
   Genes: KAAOMA_09355 or KAAOMA_12030 or KAAOMA_15705

44. Gly-Cys aminopeptidase, EC 3.4.11.2
   H2O + Gly-Cys ⇌ Glycine + L-Cysteine  (cytosol)
   Genes: KAAOMA_09355 or KAAOMA_12030 or KAAOMA_15705

45. methionyl aminopeptidase
   H2O + gly-glu-L ⇌ L-Glutamate + Glycine  (cytosol)
   Genes: KAAOMA_09355 or KAAOMA_12030 or KAAOMA_15705

46. 10-Formyltetrahydrofolate:L-glutamate ligase (ADP-forming), EC 6.3.2.12, 6.3.2.17
   ATP + L-Glutamate + 10-Formyltetrahydrofolate → ADP + Phosphate + H+ + 10-Formyl-THF-L-glutamate  (cytosol)
   Genes: (KAAOMA_15210 or KAAOMA_19640) and (KAAOMA_15210 or KAAOMA_19640)

47. Protein synthesis (B. subtilis)
   0.760143 L-Alanine + 27.7021 H2O + 35.617 ATP + 0.437749 L-Arginine + 0.356744 L-Asparagine + 0.356744 L-Aspartate + 0.135503 L-Cysteine + 0.38947 L-Glutamine + 0.38947 L-Glutamate + 0.9066 Glycine + 0.140237 L-Histidine + 0.429905 L-Isoleucine + 0.666697 L-Leucine + 0.507799 L-Lysine + 0.227461 L-Methionine + 0.274117 L-Phenylalanine + 0.327128 L-Proline + 0.319284 L-Serine + 0.375405 L-Threonine + 0.0841142 L-Tryptophan + 0.204066 L-Tyrosine + 0.626262 L-Valine → Protein + 35.617 ADP + 35.617 Phosphate + 35.617 H+  (cytosol)
   Genes: KAAOMA_18555 and KAAOMA_12500 and KAAOMA_12000 and KAAOMA_08780 and KAAOMA_16840 and KAAOMA_12510 and KAAOMA_07715 and KAAOMA_20210 and KAAOMA_12095 and KAAOMA_03975 and KAAOMA_12060 and KAAOMA_06345 and KAAOMA_12080 and KAAOMA_12005 and KAAOMA_12070 and KAAOMA_12075 and KAAOMA_07770 and KAAOMA_12100 and KAAOMA_10610 and KAAOMA_19625 and KAAOMA_12130 and KAAOMA_13090 and KAAOMA_02160 and KAAOMA_20220 and KAAOMA_16850 and KAAOMA_13500 and KAAOMA_15400 and KAAOMA_12090 and KAAOMA_15380 and KAAOMA_12110 and KAAOMA_04230 and KAAOMA_15385 and KAAOMA_08570 and KAAOMA_15585 and KAAOMA_12010 and KAAOMA_15590 and KAAOMA_17395 and KAAOMA_13140 and KAAOMA_19135 and KAAOMA_12015 and KAAOMA_01595 and KAAOMA_09685 and KAAOMA_15690 and KAAOMA_12045 and KAAOMA_15230 and KAAOMA_15685 and KAAOMA_12105 and KAAOMA_12145 and KAAOMA_18585 and KAAOMA_14585 and KAAOMA_01705 and KAAOMA_12135 and KAAOMA_12120 and KAAOMA_12065 and KAAOMA_09690 and KAAOMA_12085 and KAAOMA_12055 and KAAOMA_11990 and KAAOMA_19630 and KAAOMA_12115 and KAAOMA_12140 and (KAAOMA_01865 or KAAOMA_05930) and KAAOMA_13920 and KAAOMA_13910 and KAAOMA_14095 and KAAOMA_12050 and KAAOMA_13505 and KAAOMA_17390 and KAAOMA_20695 and KAAOMA_09020 and KAAOMA_12125 and KAAOMA_20170

48. methionyl aminopeptidase
   H2O + ala-L-glu-L ⇌ L-Glutamate + L-Alanine  (cytosol)
   Genes: KAAOMA_09355 or KAAOMA_12030 or KAAOMA_15705

49. methionyl aminopeptidase
   H2O + ala-L-Thr-L ⇌ L-Alanine + L-Threonine  (cytosol)
   Genes: KAAOMA_09355 or KAAOMA_12030 or KAAOMA_15705

50. aminopeptidase, EC 3.4.13.18
   H2O + Ala-Gln ⇌ L-Alanine + L-Glutamine  (cytosol)
   Genes: KAAOMA_15705

51. aminopeptidase, EC 3.4.13.18
   H2O + ala-L-asp-L ⇌ L-Alanine + L-Aspartate  (cytosol)
   Genes: KAAOMA_09355 or KAAOMA_12030 or KAAOMA_15705

52. aminopeptidase, EC 3.4.13.18
   H2O + Ala-His ⇌ L-Alanine + L-Histidine  (cytosol)
   Genes: KAAOMA_09355 or KAAOMA_12030 or KAAOMA_15705

53. methionyl aminopeptidase
   H2O + H+ + met-L-ala-L ⇌ L-Alanine + L-Methionine  (cytosol)
   Genes: KAAOMA_09355 or KAAOMA_12030 or KAAOMA_15705

54. aminopeptidase, EC 3.4.13.18
   H2O + Gly-Met ⇌ Glycine + L-Methionine  (cytosol)
   Genes: KAAOMA_09355 or KAAOMA_12030 or KAAOMA_15705

55. Gly-Leu aminopeptidase, EC 3.4.11.2
   H2O + Gly-Leu ⇌ Glycine + L-Leucine  (cytosol)
   Genes: KAAOMA_09355 or KAAOMA_12030 or KAAOMA_15705

56. methionyl aminopeptidase
   H2O + gly-asn-L ⇌ Glycine + L-Asparagine  (cytosol)
   Genes: KAAOMA_09355 or KAAOMA_12030 or KAAOMA_15705

57. para-aminobenzoate synthetase component II
   L-Glutamine + Chorismate → Pyruvate + L-Glutamate + H+ + ABEE  (cytosol)

58. UTP:pyruvate 2-O-phosphotransferase, EC 2.7.1.40
   Pyruvate + UTP → UDP + Phosphoenolpyruvate + H+  (cytosol)
   Genes: KAAOMA_02975 or KAAOMA_15240

59. CTP:pyruvate 2-O-phosphotransferase, EC 2.7.1.40
   Pyruvate + CTP → Phosphoenolpyruvate + H+ + CDP  (cytosol)
   Genes: KAAOMA_02975 or KAAOMA_15240

60. O-Succinyl-L-homoserine succinate-lyase (adding cysteine), EC 2.5.1.48
   Succinate + H+ + Cystathionine ⇌ L-Cysteine + O-Succinyl-L-homoserine  (cytosol)
   Genes: KAAOMA_20460

61. 7-mercaptoheptanoate synthase
   7-oxoheptanoic acid + NADH + H+ + L-Cysteine → 7-mercaptoheptanoic acid + NAD + L-Serine  (cytosol)

62. isotetradecanoyl-CDPdiacylglycerol-serine O-phosphatidyltransferase, EC 2.7.8.8
   L-Serine + CDP-1,2-diisotetradecanoylglycerol → CMP + 2 H+ + Diisotetradecanoylphosphatidylserine  (cytosol)
   Genes: KAAOMA_07515

63. isotetradecanoyl-phosphatidylserine decarboxylase, EC 4.1.1.65
   2 H+ + Diisotetradecanoylphosphatidylserine → CO2 + Diisotetradecanoylphosphatidylethanolamine  (cytosol)
   Genes: KAAOMA_15465

64. L-Serine hydro-lyase (adding homocysteine), EC 4.2.1.22
   L-Serine + Homocysteine ⇌ H2O + Cystathionine  (cytosol)
   Genes: KAAOMA_20465

65. Cystathionine L-homocysteine-lyase (deaminating), EC 4.4.1.8
   H2O + Cystathionine → NH3 + Pyruvate + Homocysteine  (cytosol)
   Genes: KAAOMA_20410

66. anteisopentadecanoyl-CDPdiacylglycerol-serine O-phosphatidyltransferase, EC 2.7.8.8
   L-Serine + CDP-1,2-dianteisopentadecanoylglycerol → CMP + 2 H+ + Dianteisopentadecanoylphosphatidylserine  (cytosol)
   Genes: KAAOMA_07515

67. anteisopentadecanoyl-phosphatidylserine decarboxylase, EC 4.1.1.65
   2 H+ + Dianteisopentadecanoylphosphatidylserine → CO2 + Dianteisopentadecanoylphosphatidylethanolamine  (cytosol)
   Genes: KAAOMA_15465

68. anteisoheptadecanoyl-CDPdiacylglycerol-serine O-phosphatidyltransferase, EC 2.7.8.8
   L-Serine + CDP-1,2-dianteisoheptadecanoylglycerol → CMP + 2 H+ + Dianteisoheptadecanoylphosphatidylserine  (cytosol)
   Genes: KAAOMA_07515

69. anteisoheptadecanoyl-phosphatidylserine decarboxylase, EC 4.1.1.65
   2 H+ + Dianteisoheptadecanoylphosphatidylserine → CO2 + Dianteisoheptadecanoylphosphatidylethanolamine  (cytosol)
   Genes: KAAOMA_15465

70. Phosphatidylserine syntase (n-C18:0), EC 2.7.8.8
   L-Serine + CDP-1,2-dioctadecanoylglycerol → CMP + 2 H+ + phosphatidylserine dioctadecanoyl  (cytosol)
   Genes: KAAOMA_07515

71. Phosphatidylserine decarboxylase (n-C18:0), EC 4.1.1.65
   2 H+ + phosphatidylserine dioctadecanoyl → CO2 + phosphatidylethanolamine dioctadecanoyl  (cytosol)
   Genes: KAAOMA_15465

72. isopentadecanoyl-CDPdiacylglycerol-serine O-phosphatidyltransferase, EC 2.7.8.8
   L-Serine + CDP-1,2-diisopentadecanoylglycerol → CMP + 2 H+ + Diisopentadecanoylphosphatidylserine  (cytosol)
   Genes: KAAOMA_07515

73. isopentadecanoyl-phosphatidylserine decarboxylase, EC 4.1.1.65
   2 H+ + Diisopentadecanoylphosphatidylserine → CO2 + Diisopentadecanoylphosphatidylethanolamine  (cytosol)
   Genes: KAAOMA_15465

74. isoheptadecanoyl-CDPdiacylglycerol-serine O-phosphatidyltransferase, EC 2.7.8.8
   L-Serine + CDP-1,2-diisoheptadecanoylglycerol → CMP + 2 H+ + Diisoheptadecanoylphosphatidylserine  (cytosol)
   Genes: KAAOMA_07515

75. isoheptadecanoyl-phosphatidylserine decarboxylase, EC 4.1.1.65
   2 H+ + Diisoheptadecanoylphosphatidylserine → CO2 + Diisoheptadecanoylphosphatidylethanolamine  (cytosol)
   Genes: KAAOMA_15465

76. Phosphatidylserine syntase (n-C18:1), EC 2.7.8.8
   L-Serine + CDP-1,2-dioctadec-11-enoylglycerol → CMP + 2 H+ + phosphatidylserine dioctadec-11-enoyl  (cytosol)
   Genes: KAAOMA_07515

77. Phosphatidylserine decarboxylase (n-C18:1), EC 4.1.1.65
   2 H+ + phosphatidylserine dioctadec-11-enoyl → CO2 + phosphatidylethanolamine dioctadec-11-enoyl  (cytosol)
   Genes: KAAOMA_15465

78. Glycerophosphodiester phosphodiesterase (Glycerophosphoserine), EC 3.1.4.46
   H2O + Glycerophosphoserine ⇌ L-Serine + H+ + Glycerol-3-phosphate  (cytosol)
   Genes: KAAOMA_12150

79. Phosphatidylserine syntase (n-C16:0), EC 2.7.8.8
   L-Serine + CDP-1,2-dihexadecanoylglycerol → CMP + 2 H+ + phosphatidylserine dihexadecanoyl  (cytosol)
   Genes: KAAOMA_07515

80. Phosphatidylserine decarboxylase (n-C16:0), EC 4.1.1.65
   2 H+ + phosphatidylserine dihexadecanoyl → CO2 + phosphatidylethanolamine dihexadecanoyl  (cytosol)
   Genes: KAAOMA_15465

81. isopentadecanoyl-CDPdiacylglycerol:sn-glycerol-3-phosphate 3-phosphatidyltransferase, EC 2.7.8.5
   Glycerol-3-phosphate + CDP-1,2-diisopentadecanoylglycerol ⇌ CMP + Diisopentadecanoylphosphatidylglycerophosphate  (cytosol)
   Genes: KAAOMA_10465

82. anteisopentadecanoyl-glycerol-3-phosphate O-acyltransferase, EC 2.3.1.15
   Glycerol-3-phosphate + fa4coa → CoA + 1-anteisopentadecanoyl-sn-glycerol 3-phosphate  (cytosol)
   Genes: KAAOMA_20295

83. anteisopentadecanoyl-1-acylglycerol-3-phosphate O-acyltransferase, EC 2.3.1.51
   fa4coa + 1-anteisopentadecanoyl-sn-glycerol 3-phosphate → CoA + H+ + 1,2-dianteisopentadecanoyl-sn-glycerol 3-phosphate  (cytosol)
   Genes: KAAOMA_12570

84. anteisopentadecanoyl-phosphatidate cytidylyltransferase, EC 2.7.7.41
   CTP + 1,2-dianteisopentadecanoyl-sn-glycerol 3-phosphate → PPi + H+ + CDP-1,2-dianteisopentadecanoylglycerol  (cytosol)
   Genes: KAAOMA_08100

85. anteisopentadecanoyl-CDPdiacylglycerol:sn-glycerol-3-phosphate 3-phosphatidyltransferase, EC 2.7.8.5
   Glycerol-3-phosphate + CDP-1,2-dianteisopentadecanoylglycerol ⇌ CMP + Dianteisopentadecanoylphosphatidylglycerophosphate  (cytosol)
   Genes: KAAOMA_10465

86. anteisopentadecanoyl-Diacylglycerol kinase, EC 2.7.1.107
   ATP + 1,2-Dianteisopentadecanoyl-sn-glycerol ⇌ ADP + 1,2-dianteisopentadecanoyl-sn-glycerol 3-phosphate  (cytosol)
   Genes: KAAOMA_05410

87. isoheptadecanoyl-glycerol-3-phosphate O-acyltransferase, EC 2.3.1.15
   Glycerol-3-phosphate + fa11coa → CoA + 1-isoheptadecanoyl-sn-glycerol 3-phosphate  (cytosol)
   Genes: KAAOMA_20295

88. isoheptadecanoyl-1-acylglycerol-3-phosphate O-acyltransferase, EC 2.3.1.51
   fa11coa + 1-isoheptadecanoyl-sn-glycerol 3-phosphate → CoA + H+ + 1,2-diisoheptadecanoyl-sn-glycerol 3-phosphate  (cytosol)
   Genes: KAAOMA_12570

89. isoheptadecanoyl-Diacylglycerol kinase, EC 2.7.1.107
   ATP + 1,2-Diisoheptadecanoyl-sn-glycerol ⇌ ADP + 1,2-diisoheptadecanoyl-sn-glycerol 3-phosphate  (cytosol)
   Genes: KAAOMA_05410

90. isoheptadecanoyl-phosphatidate cytidylyltransferase, EC 2.7.7.41
   CTP + 1,2-diisoheptadecanoyl-sn-glycerol 3-phosphate → PPi + H+ + CDP-1,2-diisoheptadecanoylglycerol  (cytosol)
   Genes: KAAOMA_08100

91. isoheptadecanoyl-CDPdiacylglycerol:sn-glycerol-3-phosphate 3-phosphatidyltransferase, EC 2.7.8.5
   Glycerol-3-phosphate + CDP-1,2-diisoheptadecanoylglycerol ⇌ CMP + Diisoheptadecanoylphosphatidylglycerophosphate  (cytosol)
   Genes: KAAOMA_10465

92. glycerol-3-phosphate acyltransferase (C18:0), EC 2.3.1.15
   H+ + Glycerol-3-phosphate + Octadecanoyl-ACP → ACP + 1-octadecanoyl-sn-glycerol 3-phosphate  (cytosol)
   Genes: KAAOMA_20295

93. stearoyl-1-acylglycerol-3-phosphate O-acyltransferase, EC 2.3.1.51
   H+ + strcoa + 1-octadecanoyl-sn-glycerol 3-phosphate → CoA + 1,2-dioctadecanoyl-sn-glycerol 3-phosphate  (cytosol)
   Genes: KAAOMA_12570

94. CDP-diacylglycerol synthetase (n-C18:0), EC 2.7.7.41
   CTP + 1,2-dioctadecanoyl-sn-glycerol 3-phosphate → PPi + H+ + CDP-1,2-dioctadecanoylglycerol  (cytosol)
   Genes: KAAOMA_08100

95. Phosphatidylglycerol synthase (n-C18:0), EC 2.7.8.5
   Glycerol-3-phosphate + CDP-1,2-dioctadecanoylglycerol ⇌ CMP + Phosphatidylglycerophosphate dioctadecanoyl  (cytosol)
   Genes: KAAOMA_10465

96. 1-octadecanoyl-sn-glycerol 3-phosphate O-acyltransferase (n-C18:0), EC 2.3.1.51
   2 H+ + Octadecanoyl-ACP + 1-octadecanoyl-sn-glycerol 3-phosphate → ACP + 1,2-dioctadecanoyl-sn-glycerol 3-phosphate  (cytosol)
   Genes: KAAOMA_12570

97. Phosphatidylglycerol synthase (n-C16:0), EC 2.7.8.5
   Glycerol-3-phosphate + CDP-1,2-dihexadecanoylglycerol ⇌ CMP + Phosphatidylglycerophosphate dihexadecanoyl  (cytosol)
   Genes: KAAOMA_10465

98. Phosphatidylglycerol synthase (n-C18:1), EC 2.7.8.5
   Glycerol-3-phosphate + CDP-1,2-dioctadec-11-enoylglycerol ⇌ CMP + Phosphatidylglycerophosphate dioctadec-11-enoyl  (cytosol)
   Genes: KAAOMA_10465

99. isopentadecanoyl-glycerol-3-phosphate O-acyltransferase, EC 2.3.1.15
   Glycerol-3-phosphate + fa3coa → CoA + 1-isopentadecanoyl-sn-glycerol 3-phosphate  (cytosol)
   Genes: KAAOMA_20295

100. isopentadecanoyl-1-acylglycerol-3-phosphate O-acyltransferase, EC 2.3.1.51
   fa3coa + 1-isopentadecanoyl-sn-glycerol 3-phosphate → CoA + H+ + 1,2-diisopentadecanoyl-sn-glycerol 3-phosphate  (cytosol)
   Genes: KAAOMA_12570

101. isopentadecanoyl-Diacylglycerol kinase, EC 2.7.1.107
   ATP + 1,2-Diisopentadecanoyl-sn-glycerol ⇌ ADP + 1,2-diisopentadecanoyl-sn-glycerol 3-phosphate  (cytosol)
   Genes: KAAOMA_05410

102. isopentadecanoyl-phosphatidate cytidylyltransferase, EC 2.7.7.41
   CTP + 1,2-diisopentadecanoyl-sn-glycerol 3-phosphate → PPi + H+ + CDP-1,2-diisopentadecanoylglycerol  (cytosol)
   Genes: KAAOMA_08100

103. glycerol-3-phosphate acyltransferase (C14:0), EC 2.3.1.15
   Glycerol-3-phosphate + Myristoyl-ACP → ACP + 1-tetradecanoyl-sn-glycerol 3-phosphate  (cytosol)
   Genes: KAAOMA_20295

104. isotetradecanoyl-glycerol-3-phosphate O-acyltransferase, EC 2.3.1.15
   Glycerol-3-phosphate + fa1coa → CoA + 1-isotetradecanoyl-sn-glycerol 3-phosphate  (cytosol)
   Genes: KAAOMA_20295

105. isotetradecanoyl-1-acylglycerol-3-phosphate O-acyltransferase, EC 2.3.1.51
   fa1coa + 1-isotetradecanoyl-sn-glycerol 3-phosphate → CoA + H+ + 1,2-diisotetradecanoyl-sn-glycerol 3-phosphate  (cytosol)
   Genes: KAAOMA_12570

106. isotetradecanoyl-phosphatidate cytidylyltransferase, EC 2.7.7.41
   CTP + 1,2-diisotetradecanoyl-sn-glycerol 3-phosphate → PPi + H+ + CDP-1,2-diisotetradecanoylglycerol  (cytosol)
   Genes: KAAOMA_08100

107. isotetradecanoyl-CDPdiacylglycerol:sn-glycerol-3-phosphate 3-phosphatidyltransferase, EC 2.7.8.5
   Glycerol-3-phosphate + CDP-1,2-diisotetradecanoylglycerol ⇌ CMP + Diisotetradecanoylphosphatidylglycerophosphate  (cytosol)
   Genes: KAAOMA_10465

108. isotetradecanoyl-Diacylglycerol kinase, EC 2.7.1.107
   ATP + 1,2-Diisotetradecanoyl-sn-glycerol ⇌ ADP + 1,2-diisotetradecanoyl-sn-glycerol 3-phosphate  (cytosol)
   Genes: KAAOMA_05410

109. glycerol-3-phosphate acyltransferase (C18:1), EC 2.3.1.15
   2 H+ + Glycerol-3-phosphate + Octadecenoyl-ACP → ACP + 1-octadec-11-enoyl-sn-glycerol 3-phosphate  (cytosol)
   Genes: KAAOMA_20295

110. 1-octadec-7-enoyl-sn-glycerol 3-phosphate O-acyltransferase (n-C18:1), EC 2.3.1.51
   H+ + Octadecenoyl-ACP + 1-octadec-11-enoyl-sn-glycerol 3-phosphate → ACP + 1,2-dioctadec-11-enoyl-sn-glycerol 3-phosphate  (cytosol)
   Genes: KAAOMA_12570 or KAAOMA_15355

111. diacylglycerol kinase (n-C18:1), EC 2.7.1.107
   ATP + 1,2-Diacyl-sn-glycerol dioctadec-11-enoyl ⇌ ADP + 1,2-dioctadec-11-enoyl-sn-glycerol 3-phosphate  (cytosol)
   Genes: KAAOMA_05410

112. CDP-diacylglycerol synthetase (n-C18:1), EC 2.7.7.41
   CTP + 1,2-dioctadec-11-enoyl-sn-glycerol 3-phosphate → PPi + H+ + CDP-1,2-dioctadec-11-enoylglycerol  (cytosol)
   Genes: KAAOMA_08100

113. anteisoheptadecanoyl-glycerol-3-phosphate O-acyltransferase, EC 2.3.1.15
   Glycerol-3-phosphate + fa12coa → CoA + 1-anteisoheptadecanoyl-sn-glycerol 3-phosphate  (cytosol)
   Genes: KAAOMA_20295

114. anteisoheptadecanoyl-1-acylglycerol-3-phosphate O-acyltransferase, EC 2.3.1.51
   fa12coa + 1-anteisoheptadecanoyl-sn-glycerol 3-phosphate → CoA + H+ + 1,2-dianteisoheptadecanoyl-sn-glycerol 3-phosphate  (cytosol)
   Genes: KAAOMA_12570

115. anteisoheptadecanoyl-Diacylglycerol kinase, EC 2.7.1.107
   ATP + 1,2-Dianteisoheptadecanoyl-sn-glycerol ⇌ ADP + 1,2-dianteisoheptadecanoyl-sn-glycerol 3-phosphate  (cytosol)
   Genes: KAAOMA_05410

116. anteisoheptadecanoyl-phosphatidate cytidylyltransferase, EC 2.7.7.41
   CTP + 1,2-dianteisoheptadecanoyl-sn-glycerol 3-phosphate → PPi + H+ + CDP-1,2-dianteisoheptadecanoylglycerol  (cytosol)
   Genes: KAAOMA_08100

117. anteisoheptadecanoyl-CDPdiacylglycerol:sn-glycerol-3-phosphate 3-phosphatidyltransferase, EC 2.7.8.5
   Glycerol-3-phosphate + CDP-1,2-dianteisoheptadecanoylglycerol ⇌ CMP + Dianteisoheptadecanoylphosphatidylglycerophosphate  (cytosol)
   Genes: KAAOMA_10465

118. glycerol-3-phosphate: acyl-coa acyltransferase (16:0), EC 2.3.1.15
   H+ + Glycerol-3-phosphate + Palmitoyl-CoA → CoA + 1-hexadecanoyl-sn-glycerol 3-phosphate  (cytosol)
   Genes: KAAOMA_20295

119. 1-hexadecanoyl-sn-glycerol 3-phosphate O-acyltransferase (n-C16:0), EC 2.3.1.51
   H+ + Palmitoyl-ACP + 1-hexadecanoyl-sn-glycerol 3-phosphate → ACP + 1,2-dihexadecanoyl-sn-glycerol 3-phosphate  (cytosol)
   Genes: KAAOMA_12570

120. CDP-diacylglycerol synthetase (n-C16:0), EC 2.7.7.41
   CTP + 1,2-dihexadecanoyl-sn-glycerol 3-phosphate → PPi + H+ + CDP-1,2-dihexadecanoylglycerol  (cytosol)
   Genes: KAAOMA_08100

121. palmitoyl-1-acylglycerol-3-phosphate O-acyltransferase, EC 2.3.1.51
   Palmitoyl-CoA + 1-hexadecanoyl-sn-glycerol 3-phosphate → CoA + 1,2-dihexadecanoyl-sn-glycerol 3-phosphate  (cytosol)
   Genes: KAAOMA_12570

122. glycerol-3-phosphate acyltransferase (C16:0), EC 2.3.1.15
   2 H+ + Glycerol-3-phosphate + Palmitoyl-ACP → ACP + 1-hexadecanoyl-sn-glycerol 3-phosphate  (cytosol)
   Genes: KAAOMA_20295 or KAAOMA_08345 or KAAOMA_12910 or KAAOMA_12960 or KAAOMA_14420

123. Lactose galactohydrolase, EC 3.2.1.108, 3.2.1.23
   H2O + LACT ⇌ D-Glucose + Galactose  (cytosol)
   Genes: KAAOMA_01050 or KAAOMA_01070 or KAAOMA_01110 or KAAOMA_01215 or KAAOMA_01230 or KAAOMA_01425 or KAAOMA_04370 or KAAOMA_04750 or KAAOMA_05350 or KAAOMA_05995 or KAAOMA_06010 or KAAOMA_06190 or KAAOMA_08640 or KAAOMA_09250 or KAAOMA_09515 or KAAOMA_14480 or KAAOMA_15235 or KAAOMA_15255 or KAAOMA_16225 or KAAOMA_16815 or KAAOMA_16900 or KAAOMA_17080 or KAAOMA_17600 or KAAOMA_17800 or KAAOMA_18500

124. D-glucose aldose-ketose-isomerase, EC 5.3.1.5
   D-Glucose ⇌ D-Fructose  (cytosol)
   Genes: KAAOMA_09270

125. beta-glucosidase (methyl-alpha-D-glucoside), EC 3.2.1.21
   H2O + alpha-Methyl-D-glucoside ⇌ D-Glucose + Methanol  (cytosol)
   Genes: KAAOMA_04705 or KAAOMA_09275 or KAAOMA_14230 or KAAOMA_18300

126. beta-glucosidase, EC 3.2.1.21
   H2O + beta-Methylglucoside ⇌ D-Glucose + Methanol  (cytosol)
   Genes: KAAOMA_04705 or KAAOMA_09275 or KAAOMA_14230 or KAAOMA_18300

127. Amylomaltase (maltohexaose), EC 2.4.1.25
   Maltose + Maltohexaose ⇌ D-Glucose + Maltoheptaose  (cytosol)
   Genes: KAAOMA_02850

128. diacylglycerol kinase (n-C14:1), EC 2.7.1.107
   ATP + 1,2-Diacyl-sn-glycerol ditetradec-7-enoyl → ADP + 1,2-ditetradec-7-enoyl-sn-glycerol 3-phosphate  (cytosol)
   Genes: KAAOMA_05410

129. Glycerophosphodiester phosphodiesterase (Glycerophosphoglycerol), EC 3.1.4.46
   H2O + Glycerophosphoglycerol → H+ + Glycerol-3-phosphate + Glycerol  (cytosol)
   Genes: KAAOMA_12150